# Metabolic pathways - Vespula pensylvanica (western yellowjacket) (part 9 of 9)
KEGG pathway vps01100
Organism: Vespula pensylvanica (western yellowjacket) (Eukaryotes > Animals > Insects > Hymenoptera)
Genes are placed on KEGG's reference pathway by orthology. The organism may not use every step.

Further reactions:
  Protein lysine <=> Protein N6-methyl-L-lysine. Protein lysine + S-Adenosyl-L-methionine <=> Protein N6-methyl-L-lysine + S-Adenosyl-L-homocysteine (R03875, EC 2.1.1.354, 2.1.1.355, 2.1.1.356, 2.1.1.357, 2.1.1.359, 2.1.1.360, 2.1.1.361, 2.1.1.367, 2.1.1.60). Catalysed by [histone H3]-lysine9 N-methyltransferase (ecotropic virus integration site 1 protein): 122635399; [histone H3]-lysine4 N-trimethyltransferase ASH1L: ash1 (122633050); [histone H3]-lysine4 N-trimethyltransferase MLL1: trx (122635049); [histone H3]-lysine4 N-trimethyltransferase MLL3: 122627709; [histone H3]-lysine4 N-trimethyltransferase MLL5: upSET (122634168); [histone H3]-lysine9 N-trimethyltransferase SUV39H: Su(var)3-9 (122627965); [histone H3]-lysine9 N-trimethyltransferase EHMT: G9a (122629110); [histone H3]-lysine4 N-trimethyltransferase SETD1: Set1 (122634260); [histone H3]-lysine36 N-trimethyltransferase: Set2 (122636636); [histone H3]-lysine36 N-dimethyltransferase NSD2: NSD (122627556); [histone H3]-lysine4/36 N-trimethyltransferase SMYD: Smyd3 (122637464); [histone H3]-lysine79 N-trimethyltransferase: gpp (122636599); [histone H4]-lysine20 N-methyltransferase SETD8: Set8 (122634476); [histone H3]-lysine27 N-trimethyltransferase EZH2: E(z) (122635282); [histone H3]-lysine36 N-dimethyltransferase SETMAR: 122634119; calmodulin-lysine N-methyltransferase: 122633733.
  Protein N6-methyl-L-lysine <=> Protein N6,N6-dimethyl-L-lysine. S-Adenosyl-L-methionine + Protein N6-methyl-L-lysine <=> S-Adenosyl-L-homocysteine + Protein N6,N6-dimethyl-L-lysine (R04866, EC 2.1.1.354, 2.1.1.355, 2.1.1.356, 2.1.1.357, 2.1.1.359, 2.1.1.360, 2.1.1.362, 2.1.1.60). Catalysed by [histone H3]-lysine4 N-trimethyltransferase ASH1L: ash1; [histone H3]-lysine4 N-trimethyltransferase MLL1: trx; [histone H3]-lysine4 N-trimethyltransferase MLL3: 122627709; [histone H3]-lysine4 N-trimethyltransferase MLL5: upSET; [histone H3]-lysine9 N-trimethyltransferase SUV39H: Su(var)3-9; [histone H3]-lysine9 N-trimethyltransferase EHMT: G9a; [histone H3]-lysine4 N-trimethyltransferase SETD1: Set1; [histone H3]-lysine36 N-trimethyltransferase: Set2; [histone H3]-lysine36 N-dimethyltransferase NSD2: NSD; [histone H3]-lysine4/36 N-trimethyltransferase SMYD: Smyd3; [histone H3]-lysine79 N-trimethyltransferase: gpp; [histone H4]-N-methyl-L-lysine20 N-methyltransferase: Hmt4-20 (122629202); [histone H3]-lysine27 N-trimethyltransferase EZH2: E(z); [histone H3]-lysine36 N-dimethyltransferase SETMAR: 122634119; calmodulin-lysine N-methyltransferase: 122633733.
  Protein N6,N6-dimethyl-L-lysine <=> Protein N6,N6,N6-trimethyl-L-lysine. S-Adenosyl-L-methionine + Protein N6,N6-dimethyl-L-lysine <=> S-Adenosyl-L-homocysteine + Protein N6,N6,N6-trimethyl-L-lysine (R04867, EC 2.1.1.354, 2.1.1.355, 2.1.1.356, 2.1.1.359, 2.1.1.360, 2.1.1.366, 2.1.1.60). Catalysed by [histone H3]-lysine4 N-trimethyltransferase ASH1L: ash1; [histone H3]-lysine4 N-trimethyltransferase MLL1: trx; [histone H3]-lysine4 N-trimethyltransferase MLL3: 122627709; [histone H3]-lysine4 N-trimethyltransferase MLL5: upSET; [histone H3]-lysine9 N-trimethyltransferase SUV39H: Su(var)3-9; [histone H3]-lysine9 N-trimethyltransferase EHMT: G9a; [histone H3]-N6,N6-dimethyl-lysine9 N-methyltransferase: egg (122627174); [histone H3]-lysine4 N-trimethyltransferase SETD1: Set1; [histone H3]-lysine36 N-trimethyltransferase: Set2; [histone H3]-lysine36 N-dimethyltransferase NSD2: NSD; [histone H3]-lysine4/36 N-trimethyltransferase SMYD: Smyd3; [histone H3]-lysine79 N-trimethyltransferase: gpp; [histone H3]-lysine27 N-trimethyltransferase EZH2: E(z); calmodulin-lysine N-methyltransferase: 122633733.
  Glutaminyl-tRNA <=> L-Glutamyl-tRNA(Gln). Glutaminyl-tRNA + L-Glutamate + Orthophosphate + ADP <=> L-Glutamyl-tRNA(Gln) + L-Glutamine + ATP + H2O (R03905, EC 6.3.5.7). Catalysed by aspartyl-tRNA(Asn)/glutamyl-tRNA(Gln) amidotransferase subunit A: GatA (122633252); aspartyl-tRNA(Asn)/glutamyl-tRNA(Gln) amidotransferase subunit B: GatB (122634015).
  3-Hydroxyisovaleryl-CoA <=> 3-Methylcrotonyl-CoA. 3-Hydroxyisovaleryl-CoA <=> 3-Methylcrotonyl-CoA + H2O (R04137, EC 4.2.1.17). Catalysed by enoyl-CoA hydratase: Echs1; enoyl-CoA hydratase / long-chain 3-hydroxyacyl-CoA dehydrogenase: Mtpalpha.
  2-Acyl-1-alkyl-sn-glycero-3-phosphate <=> 1-Alkyl-2-acylglycerol. 2-Acyl-1-alkyl-sn-glycero-3-phosphate + H2O <=> 1-Alkyl-2-acylglycerol + Orthophosphate (R04162, EC 3.1.3.4). Catalysed by phospholipid phosphatase: 122628327, wun.
  Globoside <=> alpha-D-Galactosyl-(1->4)-beta-D-galactosyl-(1->4)-beta-D-glucosyl-(1<->1)-ceramide. alpha-D-Galactosyl-(1->4)-beta-D-galactosyl-(1->4)-beta-D-glucosyl-(1<->1)-ceramide + N-Acetyl-D-galactosamine <=> Globoside + H2O (R04184, EC 3.2.1.52). Catalysed by hexosaminidase: 122630217, Hexo1.
  (2S,3S)-3-Hydroxy-2-methylbutanoyl-CoA <=> 2-Methylacetoacetyl-CoA. (2S,3S)-3-Hydroxy-2-methylbutanoyl-CoA + NAD+ <=> 2-Methylacetoacetyl-CoA + NADH + H+ (R04203, EC 1.1.1.178, 1.1.1.35). Catalysed by 3-hydroxyacyl-CoA dehydrogenase / 3-hydroxy-2-methylbutyryl-CoA dehydrogenase: scu (122634700), 122634701.
  (2S,3S)-3-Hydroxy-2-methylbutanoyl-CoA <=> 2-Methylbut-2-enoyl-CoA. (2S,3S)-3-Hydroxy-2-methylbutanoyl-CoA <=> 2-Methylbut-2-enoyl-CoA + H2O (R04204, EC 4.2.1.17). Catalysed by enoyl-CoA hydratase: Echs1; enoyl-CoA hydratase / long-chain 3-hydroxyacyl-CoA dehydrogenase: Mtpalpha.
  2-Methylbut-2-enoyl-CoA <=> (S)-2-Methylbutanoyl-CoA. (S)-2-Methylbutanoyl-CoA + Acceptor <=> 2-Methylbut-2-enoyl-CoA + Reduced acceptor (R03172, EC 1.3.8.1, 1.3.8.5, 1.3.8.7). Catalysed by butyryl-CoA dehydrogenase: Arc42; acyl-CoA dehydrogenase: Mcad; short-chain 2-methylacyl-CoA dehydrogenase: 122636144.
  2-Aminoethylphosphonate <=> CMP-2-aminoethylphosphonate. CTP + 2-Aminoethylphosphonate <=> Diphosphate + CMP-2-aminoethylphosphonate (R04247, EC 2.7.7.14). Catalysed by ethanolamine-phosphate cytidylyltransferase: Pect.
  CMP-2-aminoethylphosphonate <=> Diacylglyceryl-2-aminoethylphosphonate. CMP-2-aminoethylphosphonate + 1,2-Diacyl-sn-glycerol <=> CMP + Diacylglyceryl-2-aminoethylphosphonate (R04920, EC 2.7.8.1). Catalysed by ethanolaminephosphotransferase: 122631649; choline/ethanolamine phosphotransferase: bbc.
  O-1-Alk-1-enyl-2-acyl-sn-glycero-3-phosphoethanolamine <=> 1-Alkyl-2-acylglycerophosphoethanolamine. 1-Alkyl-2-acylglycerophosphoethanolamine + 2 Ferrocytochrome b5 + Oxygen + 2 H+ <=> O-1-Alk-1-enyl-2-acyl-sn-glycero-3-phosphoethanolamine + 2 Ferricytochrome b5 + 2 H2O (R04571, EC 1.14.19.77). Catalysed by plasmanylethanolamine desaturase: Kua (122628958).
  O-1-Alk-1-enyl-2-acyl-sn-glycero-3-phosphoethanolamine <=> 1-Alkenyl-2-acylglycerol. O-1-Alk-1-enyl-2-acyl-sn-glycero-3-phosphoethanolamine + CMP <=> 1-Alkenyl-2-acylglycerol + CDP-ethanolamine (R07384, EC 2.7.8.1). Catalysed by ethanolaminephosphotransferase: 122631649; choline/ethanolamine phosphotransferase: bbc.
  O-1-Alk-1-enyl-2-acyl-sn-glycero-3-phosphoethanolamine <=> 2-Acyl-1-(1-alkenyl)-sn-glycero-3-phosphate. O-1-Alk-1-enyl-2-acyl-sn-glycero-3-phosphoethanolamine + H2O <=> 2-Acyl-1-(1-alkenyl)-sn-glycero-3-phosphate + Ethanolamine (R07385, EC 3.1.4.4). Catalysed by phospholipase D1/2: Pld; phospholipase D3/4: 122629927.
  Phosphatidylinositol-3,4,5-trisphosphate <=> 1-Phosphatidyl-D-myo-inositol 4,5-bisphosphate. Phosphatidylinositol-3,4,5-trisphosphate + H2O <=> 1-Phosphatidyl-D-myo-inositol 4,5-bisphosphate + Orthophosphate (R04513, EC 3.1.3.67). Catalysed by phosphatidylinositol-3,4,5-trisphosphate 3-phosphatase and dual-specificity protein phosphatase PTEN: Pten.
  Phosphatidylinositol-3,4,5-trisphosphate <=> 1-Phosphatidyl-D-myo-inositol 4,5-bisphosphate. ATP + 1-Phosphatidyl-D-myo-inositol 4,5-bisphosphate <=> ADP + Phosphatidylinositol-3,4,5-trisphosphate (R04545, EC 2.7.1.153). Catalysed by phosphatidylinositol-4,5-bisphosphate 3-kinase catalytic subunit alpha/beta/delta: Pi3K92E (122627520).
  D-Galactosyl-N-acetyl-D-galactosaminyl-(N-acetylneuraminyl)-D-galactosyl-D-glucosylceramide <=> N-Acetyl-D-galactosaminyl-(N-acetylneuraminyl)-D-galactosyl-D-glucosylceramide. D-Galactosyl-N-acetyl-D-galactosaminyl-(N-acetylneuraminyl)-D-galactosyl-D-glucosylceramide + H2O <=> N-Acetyl-D-galactosaminyl-(N-acetylneuraminyl)-D-galactosyl-D-glucosylceramide + D-Galactose (R04633, EC 3.2.1.23). Catalysed by beta-galactosidase: 122632778.
  N-Acetyl-D-galactosaminyl-(N-acetylneuraminyl)-D-galactosyl-D-glucosylceramide <=> GM3. N-Acetyl-D-galactosaminyl-(N-acetylneuraminyl)-D-galactosyl-D-glucosylceramide + H2O <=> GM3 + N-Acetyl-D-galactosamine (R04586, EC 3.2.1.52). Catalysed by hexosaminidase: 122630217, Hexo1.
  5-Hydroxyindoleacetaldehyde <=> 5-Hydroxyindoleacetate. 5-Hydroxyindoleacetaldehyde + NAD+ + H2O <=> 5-Hydroxyindoleacetate + H+ + NADH (R04903, EC 1.2.1.3). Catalysed by aldehyde dehydrogenase (NAD+): 122628916, Aldh; aldehyde dehydrogenase family 7 member A1: Aldh7A1.
  5-Hydroxykynurenamine <=> 4,6-Dihydroxyquinoline. 5-Hydroxykynurenamine + H2O + Oxygen <=> 4,6-Dihydroxyquinoline + Ammonia + Hydrogen peroxide + H2O (R04908, EC 1.4.3.4). Catalysed by monoamine oxidase: 122632945.
  5-Hydroxykynurenamine <=> 5-Hydroxykynurenine. 5-Hydroxykynurenamine + CO2 <=> 5-Hydroxykynurenine (R04909, EC 4.1.1.28). Catalysed by aromatic-L-amino-acid/L-tryptophan decarboxylase: 122629286, Ddc.
  Se-Methyl-L-selenocysteine <=> Methaneselenol. Se-Methyl-L-selenocysteine + H2O <=> Pyruvate + Ammonia + Methaneselenol (R09366, EC 4.4.1.1, 4.4.1.13). Catalysed by kynurenine---oxoglutarate transaminase / cysteine-S-conjugate beta-lyase / glutamine---phenylpyruvate transaminase: Kyat; cystathionine gamma-lyase: Cth.
  L-Selenocystathionine <=> Selenohomocysteine. L-Selenocystathionine + H2O <=> Selenohomocysteine + Ammonia + Pyruvate (R04941, EC 4.4.1.13). Catalysed by kynurenine---oxoglutarate transaminase / cysteine-S-conjugate beta-lyase / glutamine---phenylpyruvate transaminase: Kyat.
  L-Selenomethionine <=> Methaneselenol. L-Selenomethionine + H2O <=> Methaneselenol + Ammonia + 2-Oxobutanoate (R04770, EC 4.4.1.1). Catalysed by cystathionine gamma-lyase: Cth.
  L-Selenomethionine <=> Selenomethionyl-tRNA(Met). ATP + L-Selenomethionine + tRNA(Met) <=> AMP + Diphosphate + Selenomethionyl-tRNA(Met) (R04773, EC 6.1.1.10). Catalysed by methionyl-tRNA synthetase: MetRS-m (122630710), MetRS (122631961).
  D-Urobilinogen <=> Bilirubin beta-diglucuronide. Bilirubin beta-diglucuronide + 2 H2O + 3 Reduced acceptor <=> D-Urobilinogen + 2 D-Glucuronate + 3 Acceptor (R04979, EC 3.2.1.31). Catalysed by beta-glucuronidase: 122636974.
  GA1 <=> GA2. GA1 + H2O <=> GA2 + D-Galactose (R05112, EC 3.2.1.23). Catalysed by beta-galactosidase: 122632778.
  GA2 <=> Lactosylceramide. GA2 + H2O <=> Lactosylceramide + N-Acetyl-D-galactosamine (R03492, EC 3.2.1.52). Catalysed by hexosaminidase: 122630217, Hexo1.
  trans-3-Chloroacrylic acid <=> trans-3-Chloroallyl aldehyde. trans-3-Chloroallyl aldehyde + H2O <=> trans-3-Chloroacrylic acid + 2 H+ (R05237, EC 1.2.1.3). Catalysed by aldehyde dehydrogenase (NAD+): 122628916, Aldh.
  trans-3-Chloroallyl aldehyde <=> trans-3-Chloro-2-propene-1-ol. trans-3-Chloro-2-propene-1-ol + NAD+ <=> trans-3-Chloroallyl aldehyde + NADH + H+ (R05233, EC 1.1.1.1). Catalysed by S-(hydroxymethyl)glutathione dehydrogenase / alcohol dehydrogenase: Fdh.
  cis-3-Chloroacrylic acid <=> cis-3-Chloroallyl aldehyde. cis-3-Chloroallyl aldehyde + H2O <=> cis-3-Chloroacrylic acid + 2 H+ (R05238, EC 1.2.1.3). Catalysed by aldehyde dehydrogenase (NAD+): 122628916, Aldh.
  cis-3-Chloroallyl aldehyde <=> cis-3-Chloro-2-propene-1-ol. cis-3-Chloro-2-propene-1-ol + NAD+ <=> cis-3-Chloroallyl aldehyde + NADH + H+ (R05234, EC 1.1.1.1). Catalysed by S-(hydroxymethyl)glutathione dehydrogenase / alcohol dehydrogenase: Fdh.
  Chloroacetic acid <=> Chloroacetaldehyde. Chloroacetaldehyde + NAD+ + H2O <=> Chloroacetic acid + NADH + H+ (R05286, EC 1.2.1.3). Catalysed by aldehyde dehydrogenase (NAD+): 122628916, Aldh.
  Reduced riboflavin <=> Riboflavin. Reduced riboflavin + NADP+ <=> Riboflavin + NADPH + H+ (R05707, EC 1.5.1.30). Catalysed by biliverdin reductase / flavin reductase: 122634421.
  1-Phosphatidyl-1D-myo-inositol 3,5-bisphosphate <=> 1-Phosphatidyl-1D-myo-inositol 3-phosphate. ATP + 1-Phosphatidyl-1D-myo-inositol 3-phosphate <=> ADP + 1-Phosphatidyl-1D-myo-inositol 3,5-bisphosphate (R05802, EC 2.7.1.150). Catalysed by 1-phosphatidylinositol-3-phosphate 5-kinase: fab1 (122633846).
  Forssman antigen <=> Globoside. H2O + Forssman antigen <=> N-Acetyl-D-galactosamine + Globoside (R05966, EC 3.2.1.49). Catalysed by alpha-N-acetylgalactosaminidase: 122635643.
  Globo-H <=> Galactosylgloboside. GDP-L-fucose + Galactosylgloboside <=> GDP + Globo-H (R05968, EC 2.4.1.69). Catalysed by galactoside 2-L-fucosyltransferase 1/2: 122627880.
  L-Allothreonine <=> Glycine. L-Allothreonine <=> Glycine + Acetaldehyde (R06171, EC 4.1.2.48). Catalysed by threonine aldolase: 122637549.
  Gal-TypeIIA glycolipid <=> Type IIIH glycolipid. GDP-L-fucose + Gal-TypeIIA glycolipid <=> GDP + Type IIIH glycolipid (R06031, EC 2.4.1.69). Catalysed by galactoside 2-L-fucosyltransferase 1/2: 122627880.
  15(S)-HPETE <=> (15S)-15-Hydroxy-5,8,11-cis-13-trans-eicosatetraenoate. 2 Glutathione + 15(S)-HPETE <=> Glutathione disulfide + (15S)-15-Hydroxy-5,8,11-cis-13-trans-eicosatetraenoate + H2O (R07035, EC 1.11.1.12). Catalysed by phospholipid-hydroperoxide glutathione peroxidase: 122631076.
  1-(1-Alkenyl)-sn-glycero-3-phosphoethanolamine <=> O-1-Alk-1-enyl-2-acyl-sn-glycero-3-phosphoethanolamine. O-1-Alk-1-enyl-2-acyl-sn-glycero-3-phosphoethanolamine + H2O <=> 1-(1-Alkenyl)-sn-glycero-3-phosphoethanolamine + Carboxylate (R07379, EC 3.1.1.4). Catalysed by secretory phospholipase A2: GXIVsPLA2, 122633396, 122633926, 122635069, 122636570; calcium-independent phospholipase A2: iPLA2-VIA.
  1-(1-Alkenyl)-sn-glycero-3-phosphoethanolamine <=> 1-(1-Alkenyl)-sn-glycero-3-phosphate. 1-(1-Alkenyl)-sn-glycero-3-phosphoethanolamine + H2O <=> 1-(1-Alkenyl)-sn-glycero-3-phosphate + Ethanolamine (R07388, EC 3.1.4.39). Catalysed by lysophospholipase D: 122632909.
  9-cis-Retinol <=> 9-cis-Retinal. 9-cis-Retinol + NADP+ <=> 9-cis-Retinal + NADPH + H+ (R08383, EC 1.1.1.-). Catalysed by dehydrogenase/reductase SDR family member 4: DHRS4; retinol dehydrogenase 12: 122632298.
  N-Acetyl-D-galactosamine <=> N-Acetyl-alpha-D-galactosamine 1-phosphate. N-Acetyl-D-galactosamine + ATP <=> N-Acetyl-alpha-D-galactosamine 1-phosphate + ADP (R08967, EC 2.7.1.157). Catalysed by N-acetylgalactosamine kinase: Galk (122631785).
  FADH2 <=> FAD. FAD + NADPH + H+ <=> FADH2 + NADP+ (R09520, EC 1.5.1.30). Catalysed by biliverdin reductase / flavin reductase: 122634421.
  Phosphatidylinositol-3,4,5-trisphosphate <=> 1-Phosphatidyl-1D-myo-inositol 3,4-bisphosphate. Phosphatidylinositol-3,4,5-trisphosphate + H2O <=> 1-Phosphatidyl-1D-myo-inositol 3,4-bisphosphate + Orthophosphate (R09827, EC 3.1.3.36). Catalysed by inositol polyphosphate 5-phosphatase INPP5B/F: Ocrl; inositol polyphosphate 5-phosphatase INPP5E: INPP5E; synaptojanin: Synj.
  Leukotriene C4 <=> Leukotriene D4. Leukotriene C4 + H2O <=> Leukotriene D4 + L-Glutamate (R09875, EC 3.4.19.14). Catalysed by gamma-glutamyltranspeptidase / glutathione hydrolase / leukotriene-C4 hydrolase: 122632851, 122635936.
  2,3-Epoxymenaquinone <=> Menaquinol. 2,3-Epoxymenaquinone + Gla protein + H2O <=> Menaquinol + Gla protein precursor + CO2 + Oxygen (R09991, EC 4.1.1.90). Catalysed by vitamin K-dependent gamma-carboxylase: GC.
  2,3-Epoxymenaquinone <=> Menaquinone. 2,3-Epoxymenaquinone + Dithiothreitol <=> Menaquinone + Oxidized dithiothreitol + H2O (R09992, EC 1.17.4.4). Catalysed by vitamin-K-epoxide reductase (warfarin-sensitive): Vkor.
  Very-long-chain (3R)-3-hydroxyacyl-CoA <=> Very-long-chain 3-oxoacyl-CoA. Very-long-chain (3R)-3-hydroxyacyl-CoA + NADP+ <=> Very-long-chain 3-oxoacyl-CoA + NADPH + H+ (R10826, EC 1.1.1.330). Catalysed by 17beta-estradiol 17-dehydrogenase / very-long-chain 3-oxoacyl-CoA reductase: 122627032, 122627033, 122632108, 122637536.
  Very-long-chain (3R)-3-hydroxyacyl-CoA <=> Very-long-chain trans-2,3-dehydroacyl-CoA. Very-long-chain (3R)-3-hydroxyacyl-CoA <=> Very-long-chain trans-2,3-dehydroacyl-CoA + H2O (R10827, EC 4.2.1.134). Catalysed by very-long-chain (3R)-3-hydroxyacyl-CoA dehydratase: Hacd1 (122631637), Hacd2 (122634508).
  1-Phosphatidyl-1D-myo-inositol 3,5-bisphosphate <=> 1-Phosphatidyl-1D-myo-inositol 5-phosphate. 1-Phosphatidyl-1D-myo-inositol 3,5-bisphosphate + H2O <=> 1-Phosphatidyl-1D-myo-inositol 5-phosphate + Orthophosphate (R10928, EC 3.1.3.95). Catalysed by myotubularin-related protein 1/2: mtm (122633366); myotubularin-related protein 3/4: 122629566; myotubularin-related protein 6/7/8: Mtmr6 (122631992); myotubularin-related protein 14: EDTP (122630359).
  1-Phosphatidyl-1D-myo-inositol 5-phosphate <=> 1-Phosphatidyl-D-myo-inositol 4,5-bisphosphate. ATP + 1-Phosphatidyl-1D-myo-inositol 5-phosphate <=> ADP + 1-Phosphatidyl-D-myo-inositol 4,5-bisphosphate (R05803, EC 2.7.1.149). Catalysed by 1-phosphatidylinositol-5-phosphate 4-kinase: PIP4K (122630185).
  (S)-2-Aminobutanoate <=> 2-Oxobutanoate. (S)-2-Aminobutanoate + 2-Oxoglutarate <=> 2-Oxobutanoate + L-Glutamate (R10991, EC 2.6.1.42). Catalysed by branched-chain amino acid aminotransferase: Bcat.
  (S)-2-Aminobutanoate <=> 2-Oxobutanoate. L-Alanine + 2-Oxobutanoate <=> Pyruvate + (S)-2-Aminobutanoate (R10992, EC 2.6.1.44). Catalysed by alanine-glyoxylate transaminase / (R)-3-amino-2-methylpropionate-pyruvate transaminase: 122635418.
  (S)-2-Aminobutanoate <=> gamma-L-Glutamyl-L-2-aminobutyrate. ATP + L-Glutamate + (S)-2-Aminobutanoate <=> ADP + Orthophosphate + gamma-L-Glutamyl-L-2-aminobutyrate (R10993, EC 6.3.2.2). Catalysed by glutamate---cysteine ligase catalytic subunit: Gclc; glutamate---cysteine ligase regulatory subunit: Gclm.
  gamma-L-Glutamyl-L-2-aminobutyrate <=> Ophthalmate. ATP + gamma-L-Glutamyl-L-2-aminobutyrate + Glycine <=> ADP + Orthophosphate + Ophthalmate (R10994, EC 6.3.2.3). Catalysed by glutathione synthase: 122627006, 122628215.
  1-Phosphatidyl-1D-myo-inositol 3,5-bisphosphate <=> 1-Phosphatidyl-1D-myo-inositol 3-phosphate. 1-Phosphatidyl-1D-myo-inositol 3,5-bisphosphate + H2O <=> 1-Phosphatidyl-1D-myo-inositol 3-phosphate + Orthophosphate (R12124, EC 3.1.3.-). Catalysed by phosphatidylinositol 3,5-bisphosphate 5-phosphatase: FIG4 (122633202).
  Polyprenol <=> Dolichol. Dolichol + NADP+ <=> Polyprenol + NADPH + H+ (R12299, EC 1.3.1.94). Catalysed by 3-oxo-5-alpha-steroid 4-dehydrogenase 3 / polyprenol reductase: 122628099.
  Dolichol <=> Dolichyl phosphate. CTP + Dolichol <=> CDP + Dolichyl phosphate (R01018, EC 2.7.1.108). Catalysed by dolichol kinase: Dolk (122637120).
  Dolichal <=> ditrans,polycis-Polyprenal. Dolichal + NADP+ <=> ditrans,polycis-Polyprenal + NADPH + H+ (R13444, EC 1.3.1.94). Catalysed by 3-oxo-5-alpha-steroid 4-dehydrogenase 3 / polyprenol reductase: 122628099.
  C22972 <=> C22966 + Hexadecanoic acid. C22972 + H2O <=> C22966 + Hexadecanoic acid (R12687, EC 3.-.-.-). Catalysed by GPI inositol-deacylase: PGAP1.
  C22966 <=> C22967. C22966 + H2O <=> C22967 + Unsaturated fatty acid (R13395, EC 3.1.1.-). Catalysed by post-GPI attachment to proteins factor 3: PGAP3.
  Acyl-[acyl-carrier protein] + Malonyl-[acyl-carrier protein] <=> 3-Oxoacyl-[acyl-carrier protein] + CO2 + Acyl-carrier protein (R02768, EC 2.3.1.179). Catalysed by 3-oxoacyl-[acyl-carrier-protein] synthase II: 122628451.

Other genes on the map:
  Pfrx (122626969): 6-phosphofructo-2-kinase/fructose-2, 6-bisphosphatase isoform X1 [K19029; EC 2.7.1.105, 3.1.3.46]
  ND-B18 (122627098): NADH dehydrogenase [ubiquinone] 1 beta subcomplex subunit 7 [K03963]
  Vha100-1 (122627413): V-type proton ATPase 116 kDa subunit a1 isoform X1 [K02154]
  sfl (122627491): bifunctional heparan sulfate N-deacetylase/N-sulfotransferase [K02577; EC 3.5.1.-, 2.8.2.8]
  Vha16 (122627640): V-type proton ATPase 16 kDa proteolipid subunit [K02155]
  ND-B14.5B (122627667): NADH dehydrogenase [ubiquinone] 1 subunit C2 [K03968]
  122627949: V-type proton ATPase 21 kDa proteolipid subunit-like [K03661]
  122628402: cytochrome c-like [K08738]
  122628724
  GAA1 (122628783): glycosylphosphatidylinositol anchor attachment 1 protein [K05289]
  122628855: cytochrome c [K08738]
  122628882: cytochrome b-c1 complex subunit 7-like isoform X1 [K00417]
  Ndufb2 (122628922): NADH dehydrogenase [ubiquinone] 1 beta subcomplex subunit 2, mitochondrial-like [K03958]
  ATPsynO (122629073): ATP synthase subunit O, mitochondrial [K02137]
  122629089: cytochrome c1-2, heme protein, mitochondrial-like [K00413]
  ATPsyndelta (122629141): ATP synthase subunit delta, mitochondrial [K02134]
  ND-19 (122629165): NADH dehydrogenase [ubiquinone] 1 alpha subcomplex subunit 8 isoform X1 [K03952]
  ND-B15 (122629190): NADH dehydrogenase [ubiquinone] 1 beta subcomplex subunit 4 [K03960]
  VhaSFD (122629515): V-type proton ATPase subunit H isoform X1 [K02144]
  PIG-S (122629569): GPI transamidase component PIG-S [K05291]
  Vha14-1 (122629589): V-type proton ATPase subunit F [K02151]
  ATPsynB (122629641): ATP synthase subunit b, mitochondrial [K02127]
  122629774: cytochrome b-c1 complex subunit Rieske, mitochondrial-like isoform X1 [K00411; EC 7.1.1.8]
  ox (122629803): cytochrome b-c1 complex subunit 9 [K00419]
  122629953: ATP synthase-coupling factor 6, mitochondrial-like [K02131]
  122630068: cytochrome P450 307a1-like [K14939]
  122630365: acetyl-coenzyme A transporter 1 [K03372; EC 2.3.1.-]
  ND-B16.6 (122630416): NADH dehydrogenase [ubiquinone] 1 alpha subcomplex subunit 13 [K11353]
  122630474: cytochrome c oxidase subunit 4 isoform 1, mitochondrial-like [K02263]
  RFeSP (122630496): cytochrome b-c1 complex subunit Rieske, mitochondrial isoform X1 [K00411; EC 7.1.1.8]
  ND-13B (122630650): NADH dehydrogenase [ubiquinone] 1 alpha subcomplex subunit 5 [K03949]
  122630816: protein stunted-like isoform X1 [K02135]
  122631236
  COX5A (122631248): cytochrome c oxidase subunit 5A, mitochondrial [K02264]
  ND-MNLL (122631524): NADH dehydrogenase [ubiquinone] 1 beta subcomplex subunit 1 [K03957]
  ND-B12 (122631576): NADH dehydrogenase [ubiquinone] 1 beta subcomplex subunit 3 isoform X1 [K03959]
  ATPsynE (122631590): ATP synthase subunit e, mitochondrial-like [K02129]
  Oscillin (122631710): glucosamine-6-phosphate isomerase isoform X1 [K02564; EC 3.5.99.6]
  ND-B17.2 (122631737): probable NADH dehydrogenase [ubiquinone] 1 alpha subcomplex subunit 12 [K11352]
  ND-ASHI (122631781): NADH dehydrogenase [ubiquinone] 1 beta subcomplex subunit 8, mitochondrial isoform X1 [K03964]
  122632015: acyl-CoA Delta-9 desaturase [K00507; EC 1.14.19.1]
  122632016: acyl-CoA Delta-9 desaturase-like [K00507; EC 1.14.19.1]
  122632017: acyl-CoA Delta-12 desaturase [K00507; EC 1.14.19.1]
  122632040: acyl-CoA Delta-9 desaturase-like [K00507; EC 1.14.19.1]
  122632041: acyl-CoA Delta-9 desaturase-like [K00507; EC 1.14.19.1]
  ATPsyngamma (122632153): ATP synthase subunit gamma, mitochondrial [K02136]
  ND-B14 (122632180): NADH dehydrogenase [ubiquinone] 1 alpha subcomplex subunit 6 [K03950]
  ND-SGDH (122632401): NADH dehydrogenase [ubiquinone] 1 beta subcomplex subunit 5, mitochondrial [K03961]
  Vha13 (122633122): V-type proton ATPase subunit G [K02152]
  UQCR-C2 (122633212): cytochrome b-c1 complex subunit 2, mitochondrial [K00415]
  122633214: ATP synthase subunit d, mitochondrial-like [K02138]
  ND-MLRQ (122633229): cytochrome c oxidase subunit NDUFA4 [K03948]
  Cyt-c1 (122633406): cytochrome c1, heme protein, mitochondrial [K00413]
  Hsepi (122633444): D-glucuronyl C5-epimerase B [K01793; EC 5.1.3.17]
  VhaAC39-1 (122633497): V-type proton ATPase subunit d [K02146]
  ATPsynG (122633506): ATP synthase subunit g, mitochondrial [K02140]
  Vha36-1 (122633613): V-type proton ATPase subunit D [K02149]
  Cox11 (122633706): cytochrome c oxidase assembly protein COX11, mitochondrial [K02258]
  NP15.6 (122634073): NADH dehydrogenase [ubiquinone] 1 beta subcomplex subunit 11, mitochondrial [K11351]
  122634196: cytochrome c oxidase subunit 5B, mitochondrial-like [K02265]
  UQCR-11 (122634268): cytochrome b-c1 complex subunit 6, mitochondrial-like [K00416]
  ND-ACP (122634409): acyl carrier protein, mitochondrial isoform X1 [K03955]
  ND-42 (122634601): NADH dehydrogenase [ubiquinone] 1 alpha subcomplex subunit 10, mitochondrial [K03954]
  PIG-U (122634641): phosphatidylinositol glycan anchor biosynthesis class U protein [K05293]
  122634718: NADH dehydrogenase [ubiquinone] 1 alpha subcomplex subunit 7-like [K03951]
  PIG-T (122634724): GPI transamidase component PIG-T [K05292]
  ND-13A (122634884): NADH dehydrogenase [ubiquinone] iron-sulfur protein 6, mitochondrial [K03939]
  122635321: V-type proton ATPase subunit e 2-like [K02153]
  blw (122635341): ATP synthase subunit alpha, mitochondrial [K02132]
  122635984: uncharacterized protein LOC122635984 [K02129]
  122635986: cytochrome c oxidase subunit 6A1, mitochondrial [K02266]
  Vha44 (122636092): V-type proton ATPase subunit C isoform X1 [K02148]
  Vha55 (122636121): V-type proton ATPase subunit B [K02147]
  VhaAC45 (122636123): V-type proton ATPase subunit S1 [K03662]
  122636224: probable V-type proton ATPase subunit D 2 isoform X1 [K02149]
  ATPsynF (122636226): putative ATP synthase subunit f, mitochondrial [K02130]
  ND-B22 (122636352): NADH dehydrogenase [ubiquinone] 1 beta subcomplex subunit 9 [K03965]
  UQCR-Q (122636362): cytochrome b-c1 complex subunit 8 [K00418]
  ND-PDSW (122636514): NADH dehydrogenase [ubiquinone] 1 beta subcomplex subunit 10 [K03966]
  ND-B8 (122636584): NADH dehydrogenase [ubiquinone] 1 alpha subcomplex subunit 2 [K03946]
  122636668: aromatic-L-amino-acid decarboxylase-like isoform X1 [K22329; EC 4.1.1.25]
  122636670: tyrosine decarboxylase-like [K22329; EC 4.1.1.25]
  ND-B17 (122636699): uncharacterized protein LOC122636699 [K03962]
  ND-39 (122637060): NADH dehydrogenase [ubiquinone] 1 alpha subcomplex subunit 9, mitochondrial [K03953]
  PIG-K (122637078): putative GPI-anchor transamidase [K05290]
  ND-18 (122637434): NADH dehydrogenase [ubiquinone] iron-sulfur protein 4, mitochondrial isoform X1 [K03937]
  ATPsynbeta (122637567): ATP synthase subunit beta, mitochondrial [K02133; EC 7.1.2.2]
  Vha26 (122637573): V-type proton ATPase subunit E [K02150]
  Vha100-2 (122637642): V-type proton ATPase 116 kDa subunit a1 isoform X1 [K02154]
  ATPsynC (122637806): ATP synthase lipid-binding protein, mitochondrial [K02128]
  Vha68-2 (122638207): V-type proton ATPase catalytic subunit A [K02145; EC 7.1.2.2]

Modules complete in this genome:
  Serine biosynthesis, glycerate-3P => serine (M00020)
  GABA (gamma-Aminobutyrate) shunt (M00027)
  C10-C20 isoprenoid biosynthesis, non-plant eukaryotes (M00367)
  Methionine degradation (M00035)
  Ubiquinone biosynthesis, eukaryotes, 4-hydroxybenzoate + polyprenyl-PP => ubiquinone (M00128)
  De novo purine biosynthesis, PRPP + glutamine => IMP (M00048)
  Adenine ribonucleotide biosynthesis, IMP => ADP,ATP (M00049)
  Guanine ribonucleotide biosynthesis, IMP => GDP,GTP (M00050)
  Pyrimidine ribonucleotide biosynthesis, UMP => UDP/UTP,CDP/CTP (M00052)
  Inositol phosphate metabolism, PI=> PIP2 => Ins(1,4,5)P3 => Ins(1,3,4,5)P4 (M00130)
  Inositol phosphate metabolism, Ins(1,3,4,5)P4 => Ins(1,3,4)P3 => myo-inositol (M00131)
  Inositol phosphate metabolism, Ins(1,3,4)P3 => phytate (M00132)
  Polyamine biosynthesis, arginine => ornithine => putrescine (M00134)
  Deoxyribonucleotide biosynthesis, ADP/GDP/CDP/UDP => dATP/dGTP/dCTP/dUTP (M00053)
  Leucine degradation, leucine => acetoacetate + acetyl-CoA (M00036)
  beta-Oxidation, acyl-CoA synthesis (M00086)
  C1-unit interconversion, eukaryotes (M00141)
  N-glycan precursor biosynthesis (M00055)
  Glycosaminoglycan biosynthesis, linkage tetrasaccharide (M00057)
  Glycosaminoglycan biosynthesis, heparan sulfate backbone (M00059)
  Cysteine biosynthesis, homocysteine + serine => cysteine (M00338)
  Tyrosine degradation, tyrosine => homogentisate (M00044)
  Succinate dehydrogenase (ubiquinone) (M00148)
  Citrate cycle, first carbon oxidation, oxaloacetate => 2-oxoglutarate (M00010)
  Citrate cycle, second carbon oxidation, 2-oxoglutarate => oxaloacetate (M00011)
  Glycolysis, core module involving three-carbon compounds (M00002)
  Gluconeogenesis, oxaloacetate => fructose-6P (M00003)
  Pentose phosphate pathway (Pentose phosphate cycle) (M00004)
  PRPP biosynthesis, ribose-5P => PRPP (M00005)
  Pentose phosphate pathway, oxidative phase, glucose-6P => ribulose-5P (M00006)
  Glycolysis (Embden-Meyerhof pathway), glucose => pyruvate (M00001)
  Glutathione biosynthesis, glutamate => glutathione (M00118)
  Fatty acid elongation in endoplasmic reticulum (M00415)
  Pentose phosphate pathway, non-oxidative phase, fructose-6P => ribose-5P (M00007)
  Citrate cycle (TCA cycle, Krebs cycle) (M00009)
  Malonate semialdehyde pathway, propanoyl-CoA => acetyl-CoA (M00013)
  Glucuronate pathway (uronate pathway) (M00014)
  Proline biosynthesis, glutamate => proline (M00015)
  Coenzyme A biosynthesis, pantothenate => CoA (M00120)
  C5 isoprenoid biosynthesis, mevalonate pathway (M00095)
  Acylglycerol degradation (M00098)
  Sphingosine biosynthesis (M00099)
  Sphingosine degradation (M00100)
  UDP-Glc biosynthesis, Glc => UDP-Glc (M00549)
  Glycine cleavage system (M00621)
  Galactose degradation, Leloir pathway, galactose => alpha-D-glucose-1P (M00632)
  UDP-Gal biosynthesis, Gal => UDP-Gal (M00554)
  N-glycosylation by oligosaccharyltransferase (M00072)
  N-glycan precursor trimming (M00073)
  V-type ATPase, eukaryotes (M00160)
  Fatty acid biosynthesis, initiation (M00082)
  Fatty acid biosynthesis, elongation (M00083)
  Pyruvate oxidation, pyruvate => acetyl-CoA (M00307)
  Fatty acid elongation in mitochondria (M00085)
  beta-Oxidation (M00087)
  Triacylglycerol biosynthesis (M00089)
  Phosphatidylcholine (PC) biosynthesis, choline => PC (M00090)
  Phosphatidylethanolamine (PE) biosynthesis, ethanolamine => PE (M00092)
  Ceramide biosynthesis (M00094)
  beta-Oxidation, peroxisome, VLCFA (M00861)
  Heme biosynthesis, animals and fungi, glycine => heme (M00868)
  Tetrahydrobiopterin biosynthesis, GTP => BH4 (M00842)
  Glycogen degradation, glycogen => glucose-6P (M00855)
  Lipoic acid biosynthesis, eukaryotes, octanoyl-ACP => dihydrolipoyl-H (M00882)
  Lipoic acid biosynthesis, animals and bacteria, octanoyl-ACP => dihydrolipoyl-H => dihydrolipoyl-E2 (M00883)
  Molybdenum cofactor biosynthesis, GTP => molybdenum cofactor (M00880)
  UDP-GlcNAc biosynthesis, eukaryotes, Fru-6P => UDP-GlcNAc (M00892)
  Proline degradation, proline => glutamate (M00970)
  Proline metabolism (M00972)
  Guanine ribonucleotide degradation, GMP => Urate (M00959)
  Adenine ribonucleotide degradation, AMP => Urate (M00958)
  GDP-L-Fuc biosynthesis, GDP-Man => GDP-L-Fuc (M01016)
  GPI-anchor remodeling (M00983)
  Molting hormone biosynthesis, insects, 2,22,25-trideoxyecdysone => ecdysone => 20-hydroxyecdysone (M01013)
  UDP-GlcNAc biosynthesis, GlcNAc => UDP-GlcNAc (M01003)
  GDP-Man biosynthesis, Man => GDP-Man (M01015)
  Juvenile hormone biosynthesis, insects, farnesyl-PP => juvenile hormone III (M01047)
  GDP-Man biosynthesis, Fru-6P => GDP-Man (M01000)

Related pathways:
  Glycolysis / Gluconeogenesis; Citrate cycle (TCA cycle); Pentose phosphate pathway; Pentose and glucuronate interconversions; Fructose and mannose metabolism; Galactose metabolism; Ascorbate and aldarate metabolism; Fatty acid biosynthesis; Fatty acid elongation; Fatty acid degradation; Steroid biosynthesis; Ubiquinone and other terpenoid-quinone biosynthesis; Oxidative phosphorylation; Arginine biosynthesis; Purine metabolism; Caffeine metabolism; Pyrimidine metabolism; Alanine, aspartate and glutamate metabolism; Glycine, serine and threonine metabolism; Cysteine and methionine metabolism; Valine, leucine and isoleucine degradation; Valine, leucine and isoleucine biosynthesis; Lysine degradation; Arginine and proline metabolism; Histidine metabolism; Tyrosine metabolism; Phenylalanine metabolism; Tryptophan metabolism; Phenylalanine, tyrosine and tryptophan biosynthesis; beta-Alanine metabolism; Taurine and hypotaurine metabolism; Phosphonate and phosphinate metabolism; Selenocompound metabolism; D-Amino acid metabolism; Glutathione metabolism; Starch and sucrose metabolism; N-Glycan biosynthesis; Other glycan degradation; Mucin type O-glycan biosynthesis; Various types of N-glycan biosynthesis; Other types of O-glycan biosynthesis; Mannose type O-glycan biosynthesis; Amino sugar and nucleotide sugar metabolism; Glycosaminoglycan degradation; Glycosaminoglycan biosynthesis - chondroitin sulfate / dermatan sulfate; Glycosaminoglycan biosynthesis - heparan sulfate / heparin; Biosynthesis of various nucleotide sugars; Glycerolipid metabolism; Inositol phosphate metabolism; Glycosylphosphatidylinositol (GPI)-anchor biosynthesis; Glycerophospholipid metabolism; Ether lipid metabolism; Arachidonic acid metabolism; alpha-Linolenic acid metabolism; Sphingolipid metabolism; Glycosphingolipid biosynthesis - lacto and neolacto series; Glycosphingolipid biosynthesis - globo and isoglobo series; Glycosphingolipid biosynthesis - ganglio series; Pyruvate metabolism; Glyoxylate and dicarboxylate metabolism; Propanoate metabolism; Butanoate metabolism; One carbon pool by folate; Thiamine metabolism; Riboflavin metabolism; Vitamin B6 metabolism; Nicotinate and nicotinamide metabolism; Pantothenate and CoA biosynthesis; Biotin metabolism; Lipoic acid metabolism; Folate biosynthesis; Retinol metabolism; Porphyrin metabolism; Terpenoid backbone biosynthesis; Nitrogen metabolism; Sulfur metabolism; Metabolism of xenobiotics by cytochrome P450; Insect hormone biosynthesis; Drug metabolism - cytochrome P450; Drug metabolism - other enzymes; Biosynthesis of unsaturated fatty acids
